Pyruvate metabolism in an organism or community that the file does not name
Subsystem of iLF82_1304 (pascalaldo/bigg_models_data), a genome-scale metabolic model of an organism or community that the file does not name. It holds 12 reactions and 28 genes.
The model file names no subsystems; reactions are grouped by the subsystem or pathway that their identifiers have in BiGG, VMH, KEGG or MetaCyc, so a group may be only a fragment of its pathway.

1. acetate kinase, EC 2.7.2.1, 2.7.2.15
   Acetate + ATP <-> Acetyl phosphate + ADP  (cytosol)
   Genes: LF82_2233 or LF82_0017 or LF82_1785

2. phosphotransacetylase, EC 2.3.1.8
   Acetyl-CoA + Phosphate <-> Acetyl phosphate + Coenzyme A  (cytosol)
   Genes: LF82_1763 or LF82_0583

3. acetyl-CoA synthetase, EC 6.2.1.1
   Acetate + ATP + Coenzyme A -> Acetyl-CoA + AMP + Diphosphate  (cytosol)
   Genes: LF82_0030

4. acetaldehyde dehydrogenase (acetylating), EC 1.2.1.10
   Acetaldehyde + Coenzyme A + Nicotinamide adenine dinucleotide <-> Acetyl-CoA + H+ + Nicotinamide adenine dinucleotide - reduced  (cytosol)
   Genes: LF82_0035

5. pyruvate synthase
   Coenzyme A + 2 flavodoxin semi oxidized + Pyruvate <-> Acetyl-CoA + CO2 + 2 Flavodoxin reduced + H+  (cytosol)
   Genes: (LF82_0676 and LF82_2789) or (LF82_0677 and LF82_2789)

6. alcohol dehydrogenase (ethanol), EC 1.1.1.1, 1.1.1.71
   Ethanol + Nicotinamide adenine dinucleotide <-> Acetaldehyde + H+ + Nicotinamide adenine dinucleotide - reduced  (cytosol)
   Genes: LF82_0036 or LF82_0035 or LF82_0737

7. D-lactate dehydrogenase, EC 1.1.1.28
   D-Lactate + Nicotinamide adenine dinucleotide <-> H+ + Nicotinamide adenine dinucleotide - reduced + Pyruvate  (cytosol)
   Genes: LF82_0496 or LF82_1173

8. pyruvate formate lyase, EC 2.3.1.54
   Coenzyme A + Pyruvate -> Acetyl-CoA + Formate  (cytosol)
   Genes: (LF82_1621 and LF82_2234) or (LF82_1624 and LF82_1623) or ((LF82_1621 and LF82_2234) and LF82_3111)

9. Formate-hydrogen lyase
   Formate + H+ -> CO2 + H2  (cytosol)
   Genes: LF82_0629 and (LF82_1069 and LF82_1068 and LF82_1067 and LF82_1066 and LF82_1065 and LF82_1064) Closed in the default model.

10. Pyruvate flavodoxin oxidoreductase, EC 1.2.7.-, 1.2.7.1
   Coenzyme A + flavodoxin-oxidized + H+ + Pyruvate -> Acetyl-CoA + CO2 + flavodoxin-reduced  (cytosol)
   Genes: (LF82_0676 and LF82_2789) or (LF82_0677 and LF82_2789)

11. (S)-Malate:(acceptor) oxidoreductase, EC 1.1.5.4
   Flavin adenine dinucleotide oxidized + L-Malate -> Flavin adenine dinucleotide reduced + Oxaloacetate  (cytosol)
   Genes: LF82_1386

12. oxaloacetate decarboxylase, EC 1.1.1.38, 1.1.1.40, 4.1.1.3
   H+ + Oxaloacetate -> CO2 + Pyruvate  (cytosol)
   Genes: LF82_0546

Genes: LF82_0035, LF82_2233, LF82_0017, LF82_1785, LF82_0030, LF82_0036, LF82_0737, LF82_0629, LF82_1069, LF82_1068, LF82_1067, LF82_1066, LF82_1065, LF82_1064, LF82_0496, LF82_1173, LF82_0546, LF82_1621, LF82_2234, LF82_1624, LF82_1623, LF82_3111, LF82_0676, LF82_2789, LF82_0677, LF82_1763, LF82_0583, LF82_1386